Cardiolipin Biosynthesis CL(11:0/a-15:0/i-18:0/24:0) (SMP0613040)

Organism: Rattus norvegicus
Category: Metabolite Pathway / Metabolic
Propagated by homology from SMP0186349

Summary
Cardiolipin (CL) is an important component of the inner mitochondrial membrane where it constitutes about 20% of the total lipid composition. It is essential for the optimal function of numerous enzymes that are involved in mitochondrial energy metabolism (Wikipedia). Cardiolipin biosynthesis occurs mainly in the mitochondria, but there also exists an alternative synthesis route for CDP-diacylglycerol that takes place in the endoplasmic reticulum. This second route may supplement this pathway. All membrane-localized enzymes are coloured dark green in the image. First, dihydroxyacetone phosphate (or glycerone phosphate) from glycolysis is used by the cytosolic enzyme glycerol-3-phosphate dehydrogenase [NAD(+)] to synthesize sn-glycerol 3-phosphate. Second, the mitochondrial outer membrane enzyme glycerol-3-phosphate acyltransferase esterifies an acyl-group to the sn-1 position of sn-glycerol 3-phosphate to form 1-acyl-sn-glycerol 3-phosphate (lysophosphatidic acid or LPA). Third, the enzyme 1-acyl-sn-glycerol-3-phosphate acyltransferase converts LPA into phosphatidic acid (PA or 1,2-diacyl-sn-glycerol 3-phosphate) by esterifying an acyl-group to the sn-2 position of the glycerol backbone. PA is then transferred to the inner mitochondrial membrane to continue cardiolipin synthesis. Fourth, magnesium-dependent phosphatidate cytidylyltransferase catalyzes the conversion of PA into CDP-diacylglycerol. Fifth, CDP-diacylglycerol--glycerol-3-phosphate 3-phosphatidyltransferase synthesizes phosphatidylglycerophosphate (PGP). Sixth, phosphatidylglycerophosphatase and protein-tyrosine phosphatase dephosphorylates PGP to form phosphatidylglycerol (PG). Last, cardiolipin synthase catalyzes the synthesis of cardiolipin by transferring a phosphatidyl group from a second CDP-diacylglycerol to PG. It requires a divalent metal cation cofactor.

References
PMID 15057822, PMID 22673903, PMID 15489334, PMID 15632090